N-acetylneuraminate and N-acetylmannosamine degradation I in an organism or community that the file does not name
Subsystem of LPlantarum (Anna-cell/mimeco), a genome-scale metabolic model of an organism or community that the file does not name. It holds 5 reactions and 2 genes.

- Neu5Ac <=> Pyruvate + N-Acetyl-D-mannosamine in the cytosol. N-Acetylneuraminate pyruvate-lyase (N-acetyl-D-mannosamine-forming) (EC 4.1.3.3), encoded by WP_003646215.1.
- 5-acetamido-3,5-dideoxy-D-glycero-alpha-D-galacto-non-2-ulopyranosonate <=> Pyruvate + N-Acetyl-D-mannosamine in the cytosol. N-Acetylneuraminate pyruvate-lyase (N-acetyl-D-mannosamine-forming) (EC 4.1.3.3), encoded by WP_003646215.1.
- 5-acetamido-3,5-dideoxy-D-glycero-beta-D-galacto-non-2-ulopyranosonate <=> Pyruvate + N-Acetyl-D-mannosamine in the cytosol. N-Acetylneuraminate pyruvate-lyase (N-acetyl-D-mannosamine-forming) (EC 4.1.3.3), encoded by WP_003646215.1.
- N-Acetyl-D-glucosamine 6-phosphate <=> N-Acetylmannosamine 6-phosphate in the cytosol. N-Acetyl-D-glucosamine 6-phosphate 2-epimerase (EC 5.1.3.9), encoded by WP_013356059.1.
- N-Acyl-D-mannosamine 6-phosphate <=> N-Acyl-D-glucosamine 6-phosphate in the cytosol. N-Acyl-D-glucosamine 6-phosphate 2-epimerase (EC 5.1.3.9), encoded by WP_013356059.1.

Genes: WP_003646215.1, WP_013356059.1